Nucleotide metabolism in Homo sapiens
Subsystem of blankName (saracardoso/Metabolic_Models), a genome-scale metabolic model of Homo sapiens. It holds 118 reactions and 159 genes.

1. MAR03965, EC 3.6.1.23
   dUDP + H2O => dUMP + H+ + Pi  (cytosol)
   Genes: DUT

2. MAR03968, EC 2.7.4.9
   ADP + dUDP <=> ATP + dUMP  (cytosol)
   Genes: DTYMK

3. MAR03966, EC 3.6.1.19
   ATP + H2O => AMP + H+ + PPi  (mitochondria)
   Genes: ITPA

4. MAR03967, EC 2.7.4.14
   CDP + GDP <=> CMP + GTP  (cytosol)
   Genes: CMPK1

5. MAR03999, EC 3.6.1.5
   ADP + H2O => AMP + H+ + Pi  (extracellular)
   Genes: ENTPD1 or ENTPD3 or ENTPD8
   Evidence: PMID 11278936 Closed in the default model.

6. MAR04024, EC 2.7.4.14, 2.7.4.25
   ADP + CDP <=> ATP + CMP  (cytosol)
   Genes: CMPK1
   Evidence: PMID 10462544, 11912132, 132087, 7581800, 8867780

7. MAR04026, EC 2.7.4.14
   ADP + CDP <=> ATP + CMP  (mitochondria)
   Genes: CMPK2
   Evidence: PMID 10462544, 11912132, 132087, 7581800, 8867780

8. MAR04054, EC 2.7.1.21
   ATP + thymidine => ADP + dTMP + H+  (cytosol)
   Genes: TK1
   Evidence: PMID 1063125, 14519855, 3457791 Closed in the default model.

9. MAR04061, EC 3.6.1.39, 3.6.1.5
   H2O + UTP => H+ + Pi + UDP  (extracellular)
   Genes: ENTPD1 or ENTPD3 or ENTPD8
   Evidence: PMID 15652174, 16752921, 17095758

10. MAR04083
   adenosine + ATP => ADP + AMP + H+  (mitochondria)
   Genes: ADK or DCK

11. MAR04136, EC 3.6.5.1, 3.6.5.2, 3.6.5.3, 3.6.5.4, 3.6.5.5, 3.6.5.6
   GTP + H2O => GDP + H+ + Pi  (extracellular)
   Genes: ENTPD2 or DNM2 or DNM1L or EEF1A2 or DNM1 or ENTPD1 or EFL1 or EEF1A1 or GFM2 or EEF2 or ENTPD3 or GFM1 or CANT1 or TUFM or ENTPD5 or ENTPD8 or ENTPD4 or ENTPD6 or DNM3
   Evidence: PMID 15652174, 16752921, 17095758

12. MAR04180, EC 2.7.1.48
   ATP + cytidine => ADP + CMP + H+  (cytosol)
   Genes: UCK1 or UCK2 or UCKL1
   Evidence: PMID 132087, 64250 Closed in the default model.

13. MAR04185, EC 2.7.7.4
   ATP + H+ + sulfate => adenylyl sulfate + PPi  (cytosol)
   Genes: PAPSS1 or PAPSS2
   Evidence: PMID 10679223 Closed in the default model.

14. MAR04186, EC 2.7.1.25
   adenylyl sulfate + ATP => ADP + H+ + PAPS  (cytosol)
   Genes: PAPSS1 or PAPSS2
   Evidence: PMID 10679223, 11931637 Closed in the default model.

15. MAR04342, EC 3.6.1.5, 3.6.1.6
   H2O + IDP => H+ + IMP + Pi  (extracellular)
   Genes: ENTPD2 or ENTPD1 or ENTPD3 or CANT1 or ENTPD5 or ENTPD8 or ENTPD4 or ENTPD6
   Evidence: PMID 15652174, 16752921, 17095758 Closed in the default model.

16. MAR04344, EC 1.3.1.1
   5,6-Dihydrouracil + NAD+ => H+ + NADH + uracil  (cytosol)
   Evidence: PMID 1260500 Closed in the default model.

17. MAR04680, EC 2.4.2.3
   2-deoxy-D-ribose-1-phosphate + uracil <=> deoxyuridine + Pi  (cytosol)
   Genes: UPP2 or UPP1
   Evidence: PMID 14038100, 14156740, 6198074, 7838140

18. MAR04641, EC 2.7.1.21
   ATP + deoxyuridine => ADP + dUMP + H+  (cytosol)
   Genes: TK1
   Evidence: PMID 1063125, 16630572, 3457791 Closed in the default model.

19. MAR04483, EC 2.7.1.21
   ATP + thymidine => ADP + dTMP + H+  (mitochondria)
   Genes: TK2
   Evidence: PMID 1063125, 14519855, 3457791

20. MAR04516, EC 3.6.1.12
   dCDP + H2O => dCMP + H+ + Pi  (cytosol)
   Genes: DCTPP1
   Evidence: PMID 6121703 Closed in the default model.

21. MAR04507, EC 3.5.4.12
   dCMP + H2O => dUMP + NH3  (cytosol)
   Genes: DCTD
   Evidence: PMID 8448179 Closed in the default model.

22. MAR08450, EC 2.7.4.14
   dCDP + dGDP <=> dCMP + dGTP  (cytosol)
   Genes: CMPK1

23. MAR08452, EC 2.7.4.14
   2 dCDP <=> dCMP + dCTP  (cytosol)
   Genes: CMPK1

24. MAR08454, EC 2.7.4.14
   dADP + dCDP <=> dATP + dCMP  (cytosol)
   Genes: CMPK1

25. MAR07160, EC 2.7.7.7
   0.3 dATP + 0.2 dCTP + 0.2 dGTP + 0.3 dTTP => DNA + PPi  (cytosol)
   Genes: (POLE4 and POLE3) or (POLD1 and POLD3 and POLD2 and POLD4) or (POLA2 and POLA1) or (POLA2 and POLD1 and POLD3 and POLE2 and POLA1 and POLD2 and POLE4 and POLE3 and POLD4 and POLE) or REV3L or POLQ or POLB or POLI or RFC5 or TENT4A or POLK or POLM or POLN or MYBBP1A or POLG or POLL or POLH or POLG2

26. MAR07163, EC 3.1.11.2
   DNA + H2O => 0.3 dAMP + 0.2 dCMP + 0.2 dGMP + 0.3 dTMP + H+  (cytosol)
   Genes: (RAD1 and RAD9A) or ATRIP or TREX2 or TREX1 Closed in the default model.

27. MAR07802, EC 2.7.4.3
   2 dADP <=> dAMP + dATP  (cytosol)
   Genes: AK5

28. MAR07869, EC 2.7.4.14
   dADP + UDP <=> dATP + UMP  (cytosol)
   Genes: CMPK1

29. MAR08469, EC 2.7.4.14
   CDP + dADP <=> CMP + dATP  (cytosol)
   Genes: CMPK1

30. MAR07863, EC 2.7.4.14
   CDP + UDP <=> CTP + UMP  (cytosol)
   Genes: CMPK1

31. MAR07161, EC 2.7.7.6, 2.7.7.19, 2.7.7.52
   0.18 ATP + 0.3 CTP + 0.34 GTP + 0.18 UTP => PPi + RNA  (cytosol)
   Genes: (POLR3G or POLR3GL) and (PAPOLA or PAPOLG or TENT2 or PAPOLB) and (TUT7 or TUT4 or TUT1) and POLR2J and POLR3B and POLR2B and POLR3E and POLR1H and POLR1A and POLR2E and POLRMT and POLR2F and POLR3H and POLR2C and POLR2I and MTPAP and POLR1B and POLR3F and POLR1E and POLR2D and POLR2K and POLR3A and POLR3K and POLR2H and POLR2G and POLR3D and POLR1C and POLR2L and POLR2A and POLR3C and POLR1D Closed in the default model.

32. MAR07164, EC 3.1.11.2
   H2O + RNA => 0.18 AMP + 0.3 CMP + 0.34 GMP + H+ + 0.18 UMP  (cytosol)
   Genes: (RAD1 and RAD9A) or ATRIP or TREX2 or TREX1 Closed in the default model.

33. MAR07865, EC 2.7.4.14
   2 UDP <=> UMP + UTP  (cytosol)
   Genes: CMPK1

34. MAR07867, EC 2.7.4.14
   GDP + UDP <=> GTP + UMP  (cytosol)
   Genes: CMPK1

35. MAR07871, EC 2.7.4.14
   dCDP + UDP <=> dCTP + UMP  (cytosol)
   Genes: CMPK1

36. MAR08471, EC 2.7.4.14
   CDP + dCDP <=> CMP + dCTP  (cytosol)
   Genes: CMPK1

37. MAR07873, EC 2.7.4.14
   dGDP + UDP <=> dGTP + UMP  (cytosol)
   Genes: CMPK1

38. MAR08448, EC 2.7.4.14
   CDP + dGDP <=> CMP + dGTP  (cytosol)
   Genes: CMPK1

39. MAR08456, EC 2.7.4.14
   dCDP + UDP <=> dCMP + UTP  (cytosol)
   Genes: CMPK1

40. MAR08463, EC 2.7.4.14
   CDP + dCDP <=> CTP + dCMP  (cytosol)
   Genes: CMPK1

41. MAR08465, EC 2.7.4.14
   2 CDP <=> CMP + CTP  (cytosol)
   Genes: CMPK1

42. MAR08467, EC 2.7.4.14
   CDP + UDP <=> CMP + UTP  (cytosol)
   Genes: CMPK1

43. MAR04601, EC 2.7.1.113
   ATP + deoxyguanosine => ADP + dGMP + H+  (mitochondria)
   Genes: DGUOK
   Evidence: PMID 15748706

44. MAR08481
   dADP + dGDP <=> dATP + dGMP  (mitochondria)

45. MAR04633, EC 2.7.1.76
   ATP + deoxyadenosine => ADP + dAMP + H+  (cytosol)
   Genes: ADA
   Evidence: PMID 11812127, 202960

46. MAR04806, EC 2.1.2.2
   10-formyl-THF + GAR => H+ + N-formyl-GAR + THF  (cytosol)
   Genes: GART
   Evidence: PMID 11381136, 4084560, 9265631

47. MAR05394, EC 3.5.4.15
   guanosine + H2O => NH3 + xanthosine  (cytosol)
   Evidence: PMID 10348987, 14725335 Closed in the default model.

48. MAR07162, EC 2.7.7.8
   0.18 ADP + 0.3 CDP + 0.34 GDP + 0.18 UDP => Pi + RNA  (cytosol)
   Genes: (POLR3G or POLR3GL) and (PAPOLA or PAPOLG or TENT2 or PAPOLB) and (TUT7 or TUT4 or TUT1) and POLR2J and POLR3B and POLR2B and POLR3E and POLR1H and POLR1A and POLR2E and POLRMT and POLR2F and POLR3H and POLR2C and POLR2I and MTPAP and POLR1B and POLR3F and POLR1E and POLR2D and POLR2K and POLR3A and POLR3K and POLR2H and POLR2G and POLR3D and POLR1C and POLR2L and POLR2A and POLR3C and POLR1D

49. MAR07713, EC 3.1.3.5
   AMP + H2O => adenosine + Pi  (lysosome)
   Genes: NT5C2 or NT5C1A or NT5C3A or NT5C or NT5E or NT5C3B or NT5C1B or NT5M or NT5C1B-RDH14 Closed in the default model.

50. MAR07716, EC 3.1.3.5
   H2O + UMP => Pi + uridine  (lysosome)
   Genes: NT5C2 or NT5C1A or NT5C3A or NT5C or NT5E or NT5C3B or NT5C1B or NT5M or NT5C1B-RDH14 Closed in the default model.

51. MAR07721, EC 3.1.3.5
   CMP + H2O => cytidine + Pi  (lysosome)
   Genes: NT5C2 or NT5C1A or NT5C3A or NT5C or NT5E or NT5C3B or NT5C1B or NT5M or NT5C1B-RDH14 Closed in the default model.

52. MAR07725, EC 3.1.3.-
   dTMP + H2O => Pi + thymidine  (lysosome)
   Genes: NT5C2 or NT5C1A or NT5C3A or NT5C or NT5E or NT5C3B or NT5C1B or NT5M or NT5C1B-RDH14 Closed in the default model.

53. MAR07728, EC 3.1.3.5
   GMP + H2O => guanosine + Pi  (lysosome)
   Genes: NT5C2 or NT5C1A or NT5C3A or NT5C or NT5E or NT5C3B or NT5C1B or NT5M or NT5C1B-RDH14 Closed in the default model.

54. MAR07800, EC 2.7.4.3
   ADP + GDP => AMP + GTP  (cytosol)
   Genes: AK5 Closed in the default model.

55. MAR07801, EC 2.7.4.10
   ADP + GDP <=> AMP + GTP  (mitochondria)
   Genes: AK3

56. MAR07866, EC 2.7.4.14
   2 UDP <=> UMP + UTP  (nucleus)
   Genes: CMPK1

57. MAR07864, EC 2.7.4.14
   CDP + UDP <=> CTP + UMP  (nucleus)
   Genes: CMPK1

58. MAR07885, EC 2.7.4.6
   ADP + CTP => ATP + CDP  (nucleus)
   Genes: NME1-NME2 or NME1 or NME2 Closed in the default model.

59. MAR08449, EC 2.7.4.14
   CDP + dGDP <=> CMP + dGTP  (nucleus)
   Genes: CMPK1

60. MAR07874, EC 2.7.4.14
   dGDP + UDP <=> dGTP + UMP  (nucleus)
   Genes: CMPK1

61. MAR07888, EC 2.7.4.6
   ADP + dGTP => ATP + dGDP  (nucleus)
   Genes: NME1-NME2 or NME1 or NME2 Closed in the default model.

62. MAR08451, EC 2.7.4.14
   dCDP + dGDP <=> dCMP + dGTP  (nucleus)
   Genes: CMPK1

63. MAR08453, EC 2.7.4.14
   2 dCDP <=> dCMP + dCTP  (nucleus)
   Genes: CMPK1

64. MAR08455, EC 2.7.4.14
   dADP + dCDP <=> dATP + dCMP  (nucleus)
   Genes: CMPK1

65. MAR07870, EC 2.7.4.14
   dADP + UDP <=> dATP + UMP  (nucleus)
   Genes: CMPK1

66. MAR07892, EC 2.7.4.6
   ADP + dATP => ATP + dADP  (nucleus)
   Genes: NME1-NME2 or NME1 or NME2 Closed in the default model.

67. MAR08470, EC 2.7.4.14
   CDP + dADP <=> CMP + dATP  (nucleus)
   Genes: CMPK1

68. MAR07868, EC 2.7.4.14
   GDP + UDP <=> GTP + UMP  (nucleus)
   Genes: CMPK1

69. MAR07872, EC 2.7.4.14
   dCDP + UDP <=> dCTP + UMP  (nucleus)
   Genes: CMPK1

70. MAR07891, EC 2.7.4.6
   ADP + dCTP => ATP + dCDP  (nucleus)
   Genes: NME1-NME2 or NME1 or NME2 Closed in the default model.

71. MAR08457, EC 2.7.4.14
   dCDP + UDP <=> dCMP + UTP  (nucleus)
   Genes: CMPK1

72. MAR08459, EC 2.7.4.14
   ADP + dCDP <=> ATP + dCMP  (nucleus)
   Genes: CMPK1

73. MAR08460, EC 2.7.4.14
   CDP + dCDP <=> CTP + dCMP  (nucleus)
   Genes: CMPK1

74. MAR08466, EC 2.7.4.14
   2 CDP <=> CMP + CTP  (nucleus)
   Genes: CMPK1

75. MAR08462, EC 2.7.4.14
   dCDP + GDP <=> dCMP + GTP  (nucleus)
   Genes: CMPK1

76. MAR08478, EC 2.7.1.74
   ADP + dCMP + H+ <=> ATP + deoxycytidine  (nucleus)
   Genes: DCK

77. MAR08479, EC 2.7.1.74
   dCMP + H+ + UDP <=> deoxycytidine + UTP  (nucleus)
   Genes: DCK

78. MAR08480, EC 3.5.4.5
   deoxycytidine + H2O => deoxyuridine + NH3  (nucleus)
   Genes: AICDA Closed in the default model.

79. MAR07884, EC 2.7.4.6
   ADP + UTP => ATP + UDP  (nucleus)
   Genes: NME1-NME2 or NME1 or NME2 Closed in the default model.

80. MAR08468, EC 2.7.4.14
   CDP + UDP <=> CMP + UTP  (nucleus)
   Genes: CMPK1

81. MAR08472, EC 2.7.4.14
   CDP + dCDP <=> CMP + dCTP  (nucleus)
   Genes: CMPK1

82. MAR07876, EC 2.7.4.14
   ADP + UDP <=> ATP + UMP  (nucleus)
   Genes: CMPK1

83. MAR08458, EC 2.7.4.14
   ADP + CDP <=> ATP + CMP  (nucleus)
   Genes: CMPK1

84. MAR08464, EC 2.7.4.14
   CDP + GDP <=> CMP + GTP  (nucleus)
   Genes: CMPK1

85. MAR07875, EC 2.7.4.14
   ADP + UDP => ATP + UMP  (mitochondria)
   Genes: CMPK2 Closed in the default model.

86. MAR07717
   H2O + UMP => Pi + uridine  (mitochondria)
   Genes: NT5C2 or NT5C1A or NT5C3A or NT5C or NT5E or NT5C3B or NT5C1B or NT5M or NT5C1B-RDH14 Closed in the default model.

87. MAR07878, EC 2.7.4.6
   ADP + dITP => ATP + dIDP  (cytosol)
   Genes: NME1-NME2 or NME3 or NME4 or NME5 or NME7 or NME6 or NME1 or NME2 Closed in the default model.

88. MAR07879, EC 3.6.1.19
   dITP + H2O => dIMP + H+ + PPi  (cytosol)
   Genes: ITPA

89. MAR07880, EC 3.1.3.-
   dIMP + H2O => deoxyinosine + Pi  (cytosol)
   Genes: NT5C

90. MAR07881, EC 2.7.4.6
   ADP + dITP => ATP + dIDP  (nucleus)
   Genes: NME1-NME2 or NME1 or NME2 Closed in the default model.

91. MAR07882, EC 2.7.4.6
   ADP + GTP => ATP + GDP  (nucleus)
   Genes: NME1-NME2 or NME1 or NME2 Closed in the default model.

92. MAR07883, EC 2.7.4.6
   ADP + UTP => ATP + UDP  (mitochondria)
   Genes: NME1-NME2 or NME3 or NME4 or NME5 or NME7 or AK9 or NME6 or NME1 or NME2 Closed in the default model.

93. MAR07886, EC 2.7.4.6
   ADP + dTTP => ATP + dTDP  (mitochondria)
   Genes: NME1-NME2 or NME3 or NME4 or NME5 or NME7 or AK9 or NME6 or NME1 or NME2 Closed in the default model.

94. MAR07887, EC 2.7.4.6
   ADP + dTTP => ATP + dTDP  (nucleus)
   Genes: NME1-NME2 or NME1 or NME2 Closed in the default model.

95. MAR07889, EC 2.7.4.6
   ADP + dUTP => ATP + dUDP  (nucleus)
   Genes: NME1-NME2 or NME1 or NME2 Closed in the default model.

96. MAR07890, EC 2.7.4.6
   ADP + dCTP => ATP + dCDP  (mitochondria)
   Genes: NME1-NME2 or NME3 or NME4 or NME5 or NME7 or AK9 or NME6 or NME1 or NME2 Closed in the default model.

97. MAR07893, EC 2.7.4.6
   ADP + ITP => ATP + IDP  (nucleus)
   Genes: NME1-NME2 or NME1 or NME2 Closed in the default model.

98. MAR08083, EC 3.1.4.35
   cGMP + H2O => GMP + H+  (nucleus)
   Genes: PDE4A or PDE8A or PDE6C or PDE4C or PDE10A or PDE8B or PDE4D or PDE1A or PDE1B or PDE11A or PDE6A or PDE6B or IL18BP or PDE5A or PDE6H or PDE3B or PDE1C or PDE6D or PDE9A or PDE7B or PDE3A or PDE4B or PDE6G or PDE2A or PDE7A Closed in the default model.

99. MAR08085, EC 3.1.4.17
   cGMP + H2O => GMP + H+  (Golgi apparatus)
   Genes: PDE4A or PDE8A or PDE6C or PDE4C or PDE10A or PDE8B or PDE4D or PDE1A or PDE1B or PDE11A or PDE6A or PDE6B or IL18BP or PDE5A or PDE6H or PDE3B or PDE1C or PDE6D or PDE9A or PDE7B or PDE3A or PDE4B or PDE6G or PDE2A or PDE7A Closed in the default model.

100. MAR08087, EC 3.1.4.17
   cAMP + H2O => AMP + H+  (Golgi apparatus)
   Genes: PDE4A or PDE8A or PDE6C or PDE4C or PDE10A or PDE8B or PDE4D or PDE1A or PDE1B or PDE11A or PDE6A or PDE6B or IL18BP or PDE5A or PDE6H or PDE3B or PDE1C or PDE6D or PDE9A or PDE7B or PDE3A or PDE4B or PDE6G or PDE2A or PDE7A Closed in the default model.

101. MAR08443, EC 3.6.1.13
   ADP-glucose + H2O => AMP + glucose-1-phosphate + 2 H+  (cytosol)
   Genes: NUDT5 or ADPRM or NUDT9 Closed in the default model.

102. MAR08444, EC 3.6.1.13
   ADP-mannose + H2O => AMP + 2 H+ + mannose-1-phosphate  (cytosol)
   Genes: NUDT5 or ADPRM or NUDT9 Closed in the default model.

103. MAR08445
   ATP + cytidine => ADP + CMP + H+  (mitochondria)
   Genes: UCK1 or UCK2 or UCKL1

104. MAR08446, EC 3.5.4.5
   cytidine + H2O => NH3 + uridine  (nucleus)
   Genes: AICDA Closed in the default model.

105. MAR08461, EC 2.7.4.3
   dCDP + GDP => dCMP + GTP  (cytosol)
   Genes: AK5 Closed in the default model.

106. MAR08473, EC 3.5.4.4
   deoxyadenosine + H2O => deoxyinosine + NH3  (extracellular)
   Genes: ADA

107. MAR08474, EC 3.6.1.5, 3.6.1.6, 3.6.1.42
   ATP + 2 H2O => AMP + 2 H+ + 2 Pi  (extracellular)
   Genes: ENTPD2 or ENTPD1 or ENTPD3 or CANT1 or ENTPD5 or ENTPD8 or ENTPD4 or ENTPD6 Closed in the default model.

108. MAR08477
   ADP + dCMP + H+ <=> ATP + deoxycytidine  (mitochondria)
   Genes: DCK

109. MAR08482, EC 1.8.1.9
   H+ + NADPH + oxidized thioredoxin => NADP+ + thioredoxin  (mitochondria)
   Genes: TXNRD2 or TXNRD3 or TXNRD1 Closed in the default model.

110. MAR08483, EC 3.6.1.23
   dUTP + H2O => dUMP + H+ + PPi  (nucleus)
   Genes: DUT

111. MAR08485, EC 3.6.1.6
   H2O + UDP => H+ + Pi + UMP  (Golgi apparatus)
   Genes: CANT1 or ENTPD4 or ENTPD6

112. MAR08486, EC 2.4.2.1
   adenosine + Pi => adenine + ribose-1-phosphate  (cytosol)
   Genes: PNP Closed in the default model.

113. MAR08487, EC 3.1.3.5
   H2O + UMP => Pi + uridine  (extracellular)
   Genes: NT5C3A or NT5E Closed in the default model.

114. MAR08488, EC 3.6.1.19
   H2O + XTP => H+ + PPi + xanthosine-5-phosphate  (cytosol)
   Genes: ITPA

115. MAR08489, EC 3.6.1.19
   H2O + ITP => H+ + IMP + PPi  (cytosol)
   Genes: ITPA

116. MAR04640, EC 2.7.4.4, 2.7.4.9
   ATP + dUMP => ADP + dUDP  (mitochondria)
   Genes: DTYMK
   Evidence: PMID 13363863, 13363863

117. MAR06625, EC 2.7.1.21
   ATP + deoxyuridine => ADP + dUMP + H+  (mitochondria)
   Genes: TK2 Closed in the default model.

118. MAR06626, EC 3.1.3.-
   dUMP + H2O => deoxyuridine + Pi  (mitochondria)
   Genes: NT5C or NT5M Closed in the default model.